AGORA2 Salmonella enterica subsp enterica serovar Newport str CVM 35185: Others
Organism: Salmonella enterica subsp enterica serovar Newport str CVM 35185
8 reactions and 11 genes.

1. Carnityl-CoA dehydratse, EC 4.2.1.149
   L-Carnitinyl-CoA ⇌ crotonobetainyl-CoA + Water  (cytosol)
   Genes: SEEN185_RS37165 or WP_000004385.1

2. 2,3-dihydroxybenzoate adenylate synthase, EC 2.7.7.58
   2,3-Dihydroxybenzoate + ATP + proton → (2,3-Dihydroxybenzoyl)adenylate + Diphosphate  (cytosol)
   Genes: SEEN185_RS39645

3. Malonate decarboxylase, EC 4.1.1.89
   Malonate + proton → Acetate + Carbon dioxide  (cytosol)
   Genes: unknown genes and WP_000679050.1

4. Protein arginine iminohydrolase
   L-Arginyl-Protein + Water + proton ⇌ Ammonium + Protein L-citrulline  (cytosol)
   Genes: SEEN185_RS39985

5. NADPH protein-disulfide oxidoreductase
   Nicotinamide adenine dinucleotide phosphate + Protein dithiol ⇌ proton + Nicotinamide adenine dinucleotide phosphate - reduced + Protein disulfide  (cytosol)
   Genes: SEEN185_RS38640

6. Tricarballylate oxidase
   Ubiquinone-8 + Tricarballylate → cis-Aconitate + Ubiquinol-8  (cytosol)
   Genes: SEEN185_RS41470 and SEEN185_RS41465

7. triphosphoribosyl-dephospho-CoA synthase
   ATP + Dephospho-CoA + proton ⇌ Adenine + 2-(5-triphosphoribosyl)-3-dephospho-CoA  (cytosol)
   Genes: SEEN185_RS43490 or WP_000706208.1

8. Peptide-methionine thioredoxin-disulfide S-oxidoreductase
   Water + Peptide-L-methionine + Oxidized thioredoxin ⇌ Peptide-L-methionine (R)-S-oxide + Reduced thioredoxin  (cytosol)
   Genes: SEEN185_RS30850

Genes: SEEN185_RS37165, WP_000004385.1, SEEN185_RS39645, WP_000679050.1, SEEN185_RS39985, SEEN185_RS38640, SEEN185_RS41470, SEEN185_RS41465, SEEN185_RS43490, WP_000706208.1, SEEN185_RS30850